Cardiolipin Biosynthesis CL(16:1(9Z)/18:2(9Z,12Z)/18:2(9Z,12Z)/20:3(11Z,14Z,17Z)) (SMP0284618)

Organism: Mus musculus
Category: Metabolite Pathway / Metabolic

Description:
Cardiolipin (CL) is an important component of the inner mitochondrial membrane where it constitutes about 20% of the total lipid composition. It is essential for the optimal function of numerous enzymes that are involved in mitochondrial energy metabolism (Wikipedia). Cardiolipin biosynthesis occurs mainly in the mitochondria, but there also exists an alternative synthesis route for CDP-diacylglycerol that takes place in the endoplasmic reticulum. This second route may supplement this pathway. All membrane-localized enzymes are coloured dark green in the image. First, dihydroxyacetone phosphate (or glycerone phosphate) from glycolysis is used by the cytosolic enzyme glycerol-3-phosphate dehydrogenase [NAD(+)] to synthesize sn-glycerol 3-phosphate. Second, the mitochondrial outer membrane enzyme glycerol-3-phosphate acyltransferase esterifies an acyl-group to the sn-1 position of sn-glycerol 3-phosphate to form 1-acyl-sn-glycerol 3-phosphate (lysophosphatidic acid or LPA). Third, the enzyme 1-acyl-sn-glycerol-3-phosphate acyltransferase converts LPA into phosphatidic acid (PA or 1,2-diacyl-sn-glycerol 3-phosphate) by esterifying an acyl-group to the sn-2 position of the glycerol backbone. PA is then transferred to the inner mitochondrial membrane to continue cardiolipin synthesis. Fourth, magnesium-dependent phosphatidate cytidylyltransferase catalyzes the conversion of PA into CDP-diacylglycerol. Fifth, CDP-diacylglycerol--glycerol-3-phosphate 3-phosphatidyltransferase synthesizes phosphatidylglycerophosphate (PGP). Sixth, phosphatidylglycerophosphatase and protein-tyrosine phosphatase dephosphorylates PGP to form phosphatidylglycerol (PG). Last, cardiolipin synthase catalyzes the synthesis of cardiolipin by transferring a phosphatidyl group from a second CDP-diacylglycerol to PG. It requires a divalent metal cation cofactor.

Reactions among these elements:
1. Dihydroxyacetone phosphate + NADH => Glycerol 3-phosphate + NAD; enzyme: Glycerol-3-phosphate dehydrogenase [NAD(+)], cytoplasmic (Gpd1)
2. LysoPA(16:1(9Z)/0:0) + Linoleoyl-CoA => PA(16:1(9Z)/18:2(9Z,12Z)) + Coenzyme A; enzyme: 1-Acyl-sn-glycerol-3-phosphate acyltransferase epsilon (Agpat5)
3. Cytidine triphosphate + PA(16:1(9Z)/18:2(9Z,12Z)) => Pyrophosphate + CDP-DG(16:1(9Z)/18:2(9Z,12Z)); enzyme: Phosphatidate cytidylyltransferase 2 (Cds2)
4. CDP-DG(16:1(9Z)/18:2(9Z,12Z)) + Glycerol 3-phosphate => PGP(16:1(9Z)/18:2(9Z,12Z)) + Cytidine monophosphate; enzyme: CDP-diacylglycerol--glycerol-3-phosphate 3-phosphatidyltransferase, mitochondrial (Pgs1)

Proteins:
Glycerol-3-phosphate dehydrogenase [NAD(+)], cytoplasmic (Gpd1, P13707); Glycerol-3-phosphate dehydrogenase [NAD(+)], cytoplasmic (Gpd1, Q5DTS5); 1-Acyl-sn-glycerol-3-phosphate acyltransferase epsilon (Agpat5, Q9D1E8); 1-acyl-sn-glycerol-3-phosphate acyltransferase epsilon (Agpat5, Q8CGN6); Phosphatidate cytidylyltransferase 2 (Cds2, Q99L43); Phosphatidate cytidylyltransferase 2 (Cds2, Q6NSU1); CDP-diacylglycerol--glycerol-3-phosphate 3-phosphatidyltransferase, mitochondrial (Pgs1, Q8BHF7); CDP-diacylglycerol--glycerol-3-phosphate 3-phosphatidyltransferase, mitochondrial (Pgs1, Q8R4R7); Phosphatidylglycerophosphatase and protein-tyrosine phosphatase 1 (Ptpmt1, Q66GT5); Phosphatidylglycerophosphatase and protein-tyrosine phosphatase 1 (Ptpmt1, Q9D622); Glycerol-3-phosphate acyltransferase; Cardiolipin synthase

Genes in the diagram:
Gpam, Crls1

Metabolites:
CDP-DG(16:1(9Z)/18:2(9Z,12Z)); Coenzyme A; Cytidine monophosphate; Cytidine triphosphate; Dihydroxyacetone phosphate; Glycerol 3-phosphate; Hydrogen Ion; Linoleoyl-CoA; LysoPA(16:1(9Z)/0:0); NAD; NADH; PA(16:1(9Z)/18:2(9Z,12Z)); PG(16:0/16:0); PGP(16:1(9Z)/18:2(9Z,12Z)); Phosphate; Pyrophosphate; Water

References:
PMID 3027100, PMID 3755721, PMID 3015943, PMID 1721057, PMID 16682971, PMID 16141072